A KEGG organism pathway
Organism: Streptococcus salivarius HSISS4 (Prokaryotes > Bacteria > Bacilli > Streptococcus)
Projected from a reference pathway through KEGG orthologs, so not all of it need apply to this organism.

## Reactions
- D-Fructose 6-phosphate <=> D-Mannose 6-phosphate. D-Mannose 6-phosphate <=> D-Fructose 6-phosphate (R00772, EC 5.3.1.8). Catalysed by mannose-6-phosphate isomerase: pmi1A (HSISS4_01205), pmi1B (HSISS4_01639).
- D-Fructose => D-Fructose 6-phosphate. ATP + D-Fructose <=> ADP + D-Fructose 6-phosphate (R00760, EC 2.7.1.4). Catalysed by fructokinase: scrK (HSISS4_01640).
- D-Fructose 6-phosphate => D-Fructose 1,6-bisphosphate. ATP + D-Fructose 6-phosphate <=> ADP + D-Fructose 1,6-bisphosphate (R00756, EC 2.7.1.11). Catalysed by 6-phosphofructokinase 1: pfkA (HSISS4_00789).
- D-Fructose 1,6-bisphosphate <=> D-Glyceraldehyde 3-phosphate. D-Fructose 1,6-bisphosphate <=> Glycerone phosphate + D-Glyceraldehyde 3-phosphate (R01068, EC 4.1.2.13). Catalysed by fructose-bisphosphate aldolase, class II: fba (HSISS4_01793).
- D-Glyceraldehyde 3-phosphate <=> Glycerone phosphate (R01015, EC 5.3.1.1). Catalysed by triosephosphate isomerase (TIM): tpiA (HSISS4_00409).
- D-Fructose 1-phosphate <=> Glycerone phosphate + D-Glyceraldehyde (R02568, EC 4.1.2.13). Catalysed by fructose-bisphosphate aldolase, class II: fba.
- D-Fructose 1-phosphate => D-Fructose 1,6-bisphosphate. ATP + D-Fructose 1-phosphate <=> ADP + D-Fructose 1,6-bisphosphate (R13203, EC 2.7.1.56). Catalysed by 1-phosphofructokinase: fruB1 (HSISS4_00323).
- D-Fructose => D-Fructose 1-phosphate. Protein N(pi)-phospho-L-histidine + D-Fructose <=> Protein histidine + D-Fructose 1-phosphate (R03232, EC 2.7.1.202). Catalysed by fructose PTS system EIIBC or EIIC component: HSISS4_00324.
- D-Mannose => D-Mannose 6-phosphate. Protein N(pi)-phospho-L-histidine + D-Mannose <=> Protein histidine + D-Mannose 6-phosphate (R02630, EC 2.7.1.191). Catalysed by mannose PTS system EIIAB component: manL1 (HSISS4_00257), manL2 (HSISS4_00261); mannose PTS system EIIC component: manM1 (HSISS4_00256), manM2 (HSISS4_00260); mannose PTS system EIID component: manN1 (HSISS4_00255), manN2 (HSISS4_00259).
- Fructan => D-Fructose. Fructan(n+1) + H2O <=> D-Fructose + Fructan(n) (R00879, EC 3.2.1.80). Catalysed by fructan beta-fructosidase: scrB1 (HSISS4_01163).

Name of this pathway: Fructose and mannose metabolism - Streptococcus salivarius HSISS4
KEGG pathway ssah00051
Class: Metabolism > Carbohydrate metabolism
